# Cardiolipin Biosynthesis CL(i-12:0/a-17:0/i-24:0/i-24:0) (SMP0050413, PW051321)

Organism: Homo sapiens
Category: Disease

## Description
Cardiolipin (CL) is an important component of the inner mitochondrial membrane where it constitutes about 20% of the total lipid composition. It is essential for the optimal function of numerous enzymes that are involved in mitochondrial energy metabolism. (Wikipedia) Cardiolipin biosynthesis occurs mainly in the mitochondria, but there also exists an alternative synthesis route for CDP-diacylglycerol that takes place in the endoplasmic reticulum. This second route may supplement this pathway. All membrane-localized enzymes are coloured dark green in the image. First, dihydroxyacetone phosphate (or glycerone phosphate) from glycolysis is used by the cytosolic enzyme glycerol-3-phosphate dehydrogenase [NAD(+)] to synthesize sn-glycerol 3-phosphate. Second, the mitochondrial outer membrane enzyme glycerol-3-phosphate acyltransferase esterifies an acyl-group to the sn-1 position of sn-glycerol 3-phosphate to form 1-acyl-sn-glycerol 3-phosphate (lysophosphatidic acid or LPA). Third, the enzyme 1-acyl-sn-glycerol-3-phosphate acyltransferase converts LPA into phosphatidic acid (PA or 1,2-diacyl-sn-glycerol 3-phosphate) by esterifying an acyl-group to the sn-2 position of the glycerol backbone. PA is then transferred to the inner mitochondrial membrane to continue cardiolipin synthesis. Fourth, magnesium-dependent phosphatidate cytidylyltransferase catalyzes the conversion of PA into CDP-diacylglycerol. Fifth, CDP-diacylglycerol--glycerol-3-phosphate 3-phosphatidyltransferase synthesizes phosphatidylglycerophosphate (PGP). Sixth, phosphatidylglycerophosphatase and protein-tyrosine phosphatase dephosphorylates PGP to form phosphatidylglycerol (PG). Last, cardiolipin synthase catalyzes the synthesis of cardiolipin by transferring a phosphatidyl group from a second CDP-diacylglycerol to PG. It requires a divalent metal cation cofactor. Newly synthesized cardiolipins undergo remodeling, a process carried out by the enzyme tafazzin. A mutated tafazzin gene disrupts this post-synthetic remodeling and causes Barth syndrome (BTHS), an X-linked human disease (PMID: 16973164). BTHS patients seem to lack acyl specificity and consequently, many potential cardiolipin species can exist (PMID: 16226238).

## Reactions
1. NADH + Dihydroxyacetone phosphate + Hydrogen Ion => NAD + Glycerol 3-phosphate; catalyst: Glycerol-3-phosphate dehydrogenase [NAD(+)], cytoplasmic (GPD1)
2. Isododecanoyl-CoA + Glycerol 3-phosphate => Coenzyme A + LPA(i-12:0/0:0); catalyst: Glycerol-3-phosphate acyltransferase 1, mitochondrial (GPAM)
3. LPA(i-12:0/0:0) + Anteisoheptadecanoyl-CoA => Coenzyme A + PA(i-12:0/a-17:0); catalyst: 1-acyl-sn-glycerol-3-phosphate acyltransferase epsilon (AGPAT5)
4. Cytidine triphosphate + PA(i-12:0/a-17:0) => CDP-DG(i-12:0/a-17:0) + Pyrophosphate; catalyst: Phosphatidate cytidylyltransferase 2 (CDS2); EC 2.7.7.41
5. CDP-DG(i-12:0/a-17:0) + Glycerol 3-phosphate => Cytidine monophosphate + PGP(i-12:0/a-17:0); catalyst: CDP-diacylglycerol--glycerol-3-phosphate 3-phosphatidyltransferase, mitochondrial (PGS1); EC 2.7.8.5
6. Water + PGP(i-12:0/a-17:0) => Phosphate + PG(i-12:0/a-17:0); catalyst: Phosphatidylglycerophosphatase and protein-tyrosine phosphatase 1 (PTPMT1)
7. CDP-DG(i-24:0/i-24:0) + PG(i-12:0/a-17:0) => Cytidine monophosphate + CL(i-12:0/a-17:0/i-24:0/i-24:0); catalyst: Cardiolipin synthase (CRLS1)

## Linked pathways
Glycolysis via Dihydroxyacetone phosphate

## Proteins
Phosphatidate cytidylyltransferase 2 (CDS2, O95674); Cardiolipin synthase (CRLS1, Q9UJA2); CDP-diacylglycerol--glycerol-3-phosphate 3-phosphatidyltransferase, mitochondrial (PGS1, Q32NB8); Glycerol-3-phosphate acyltransferase 1, mitochondrial (GPAM, Q9HCL2); Glycerol-3-phosphate dehydrogenase [NAD(+)], cytoplasmic (GPD1, P21695); Phosphatidylglycerophosphatase and protein-tyrosine phosphatase 1 (PTPMT1, Q8WUK0); 1-acyl-sn-glycerol-3-phosphate acyltransferase epsilon (AGPAT5, Q9NUQ2)

## Metabolites
Anteisoheptadecanoyl-CoA; CDP-DG(i-12:0/a-17:0); CDP-DG(i-24:0/i-24:0); CL(i-12:0/a-17:0/i-24:0/i-24:0); Coenzyme A; Cytidine monophosphate; Cytidine triphosphate; Dihydroxyacetone phosphate; Glycerol 3-phosphate; Hydrogen Ion; Isododecanoyl-CoA; LPA(i-12:0/0:0); NAD; NADH; PA(i-12:0/a-17:0); PG(i-12:0/a-17:0); PGP(i-12:0/a-17:0); Phosphate; Pyrophosphate; Water

## References
PMID 16678169, PMID 21173190, PMID 22409430, PMID 18238778, PMID 16460752, PMID 24549054, PMID 7772607, PMID 14702039, PMID 17974005